AGORA2 Staphylococcus aureus M1076: Purine catabolism
Organism: Staphylococcus aureus M1076
10 reactions and 9 genes.

reaction | equation | compartment | EC | gene rule | PMID
5AIZCDC: 5aizc decarboxylase | 5-amino-1-(5-phospho-D-ribosyl)imidazole-4-carboxylate + proton => 5-amino-1-(5-phospho-D-ribosyl)imidazole + Carbon dioxide | cytosol | 4.1.1.21 | (U5I_RS06940 and U5I_RS06945) or U5I_RS06945 or U5I_RS06940 | -
ADNUC: adenosine hydrolase | Adenosine + Water => Adenine + D-ribose | cytosol | 3.2.2.8 | U5I_RS16575 | -
PUNP2: Purine-Nucleoside Phosphorylase (Deoxyadenosine) | 2-deoxyadenosine + hydrogenphosphate <=> 2-Deoxy-D-ribose 1-phosphate + Adenine | cytosol | 2.4.2.1 | U5I_RS16050 or U5I_RS12605 | -
PUNP4: Purine-Nucleoside Phosphorylase (Deoxyguanosine) | Deoxyguanosine + hydrogenphosphate <=> 2-Deoxy-D-ribose 1-phosphate + Guanine | cytosol | 2.4.2.1, 2.4.2.4 | U5I_RS16050 or U5I_RS12605 | -
PUNP6: Purine-Nucleoside Phosphorylase (Deoxyinosine) | Deoxyinosine + hydrogenphosphate <=> 2-Deoxy-D-ribose 1-phosphate + Hypoxanthine | cytosol | 2.4.2.1, 2.4.2.4 | U5I_RS12605 or U5I_RS16050 | -
PUNP5: Purine-Nucleoside Phosphorylase (Inosine) | Inosine + hydrogenphosphate <=> Hypoxanthine + alpha-D-Ribose 1-phosphate | cytosol | 2.4.2.1, 2.4.2.15 | U5I_RS16050 or U5I_RS12605 | -
PUNP3: Purine-Nucleoside Phosphorylase (Guanosine) | Guanosine + hydrogenphosphate <=> Guanine + alpha-D-Ribose 1-phosphate | cytosol | 2.4.2.1, 2.4.2.15 | U5I_RS12605 or U5I_RS16050 | -
NTD11: 5-Nucleotidase (IMP) | Water + IMP => Inosine + hydrogenphosphate | cytosol | 3.1.3.5, 3.1.3.99 | U5I_RS15550 | -
XPPT: xanthine phosphoribosyltransferase | 5-Phospho-alpha-D-ribose 1-diphosphate + Xanthine => Diphosphate + Xanthosine 5-phosphate | cytosol | 2.4.2.22, 2.4.2.8 | 1158464.3.2644.peg | -
XPPTr: Xanthine phosphoribosyltransferase, reversible | Diphosphate + Xanthosine 5-phosphate <=> 5-Phospho-alpha-D-ribose 1-diphosphate + Xanthine | cytosol | 2.4.2.22, 2.4.2.8 | U5I_RS04260 or U5I_RS17380 | -